SRR22360817_bin.7 (ParkinsonLab/Chicken_microbiome): octane oxidation
Organism: an organism or community that the file does not name
25 reactions and 1 gene.

1. 2,5-dioxopentanoate:NADP+ 5-oxidoreductase (rxn00196_c0), EC 1.2.1.3, 1.1.1.70
   H2O + NADP + 2,5-Dioxopentanoate <=> 2 H+ + NADPH + 2-Oxoglutarate  (cytosol)
   Genes: k141_193461_446_1726

2. Acetaldehyde:NAD+ oxidoreductase (rxn00506_c0), EC 1.2.1.3, 1.1.1.70
   H2O + NAD + Acetaldehyde => 2 H+ + NADH + Acetate  (cytosol)
   Genes: k141_193461_446_1726

3. 3-aminopropanal:NAD+ oxidoreductase (rxn00653_c0), EC 1.2.1.3, 1.1.1.70
   2 H+ + NADH + beta-Alanine <=> H2O + NAD + 3-Aminopropanal  (cytosol)
   Genes: k141_193461_446_1726

4. D-Glyceraldehyde:NAD+ oxidoreductase (rxn01286_c0), EC 1.2.1.3, 1.1.1.70
   H2O + NAD + D-Glyceraldehyde => 2 H+ + NADH + Glycerate  (cytosol)
   Genes: k141_193461_446_1726

5. 4-Aminobutyraldehyde:NAD+ oxidoreductase (rxn01459_c0), EC 1.2.1.3, 1.1.1.70
   H2O + NADP + 4-Aminobutanal => 2 H+ + NADPH + GABA  (cytosol)
   Genes: k141_193461_446_1726

6. 4-aminobutanal:NAD+ 1-oxidoreductase (rxn01851_c0), EC 1.2.1.3, 1.1.1.70
   H2O + NAD + 4-Aminobutanal => 2 H+ + NADH + GABA  (cytosol)
   Genes: k141_193461_446_1726

7. Indole-3-acetaldehyde:NAD+ oxidoreductase (rxn01937_c0), EC 1.2.1.3, 1.1.1.70
   H2O + NAD + Indoleacetaldehyde <=> 2 H+ + NADH + Indoleacetate  (cytosol)
   Genes: k141_193461_446_1726

8. 2-Propyn-1-al:NAD+ oxidoreductase (rxn02106_c0), EC 1.2.1.3, 1.1.1.70
   H2O + NAD + 2-Propyn-1-al <=> 2 H+ + NADH + Propynoate  (cytosol)
   Genes: k141_193461_446_1726

9. D-Glucuronolactone:NAD+ oxidoreductase (rxn02122_c0), EC 1.2.1.3, 1.1.1.70
   2 H2O + NAD + Glucurone => 3 H+ + NADH + D-Glucarate  (cytosol)
   Genes: k141_193461_446_1726

10. 4-Trimethylammoniobutanal:NAD+ 1-oxidoreductase (rxn02350_c0), EC 1.2.1.3, 1.1.1.70
   H2O + NAD + 4-Trimethylammoniobutanal <=> 2 H+ + NADH + gamma-butyrobetaine  (cytosol)
   Genes: k141_193461_446_1726

11. 3,4-Dihydroxyphenylacetaldehyde:NAD+ oxidoreductase (rxn02364_c0), EC 1.2.1.3, 1.1.1.70
   H2O + NAD + Protocatechuatealdehyde <=> 2 H+ + NADH + Homoprotocatechuate  (cytosol)
   Genes: k141_193461_446_1726

12. (S)-Methylmalonate semialdehyde:NAD+ oxidoreductase (rxn02729_c0), EC 1.2.1.3, 1.1.1.70
   H2O + NAD + 3-Oxo-2-methylpropanoate <=> 2 H+ + NADH + Methylmalonate  (cytosol)
   Genes: k141_193461_446_1726

13. Imidazole acetaldehyde:NAD+ oxidoreductase (rxn02853_c0), EC 1.2.1.3, 1.1.1.70
   H2O + NAD + Imidazole acetaldehyde <=> 2 H+ + NADH + 4-Imidazoleacetate  (cytosol)
   Genes: k141_193461_446_1726

14. 3alpha,7alpha-Dihydroxy-5beta-cholestan-26-al:NAD+ oxidoreductase (rxn03106_c0), EC 1.2.1.3, 1.1.1.70
   H2O + NAD + 3alpha,7alpha-Dihydroxy-5beta-cholestan-26-al <=> 2 H+ + NADH + 3alpha,7alpha-Dihydroxy-5beta-cholestanate  (cytosol)
   Genes: k141_193461_446_1726

15. 3,4-Dihydroxymandelaldehyde:NAD+ oxidoreductase (rxn03335_c0), EC 1.2.1.3, 1.1.1.70
   H2O + NAD + 3,4-Dihydroxymandelaldehyde <=> 2 H+ + NADH + Dihydroxymandelic acid  (cytosol)
   Genes: k141_193461_446_1726

16. 3-Methoxy-4-hydroxyphenylglycolaldehyde:NAD+ oxidoreductase (rxn03343_c0), EC 1.2.1.3, 1.1.1.70
   H2O + NAD + 3-Methoxy-4-hydroxyphenylglycolaldehyde <=> 2 H+ + NADH + Vanillylmandelic acid  (cytosol)
   Genes: k141_193461_446_1726

17. 5-Hydroxyindoleacetaldehyde:NAD+ oxidoreductase (rxn03354_c0), EC 1.2.1.3, 1.1.1.70
   H2O + NAD + 5-Hydroxyindoleacetaldehyde <=> 2 H+ + NADH + 5-Hydroxyindoleacetate  (cytosol)
   Genes: k141_193461_446_1726

18. N4-Acetylaminobutanal:NAD+ oxidoreductase (rxn03423_c0), EC 1.2.1.3, 1.1.1.70
   H2O + NAD + N4-Acetylaminobutanal <=> 2 H+ + NADH + 4-Acetamidobutanoate  (cytosol)
   Genes: k141_193461_446_1726

19. Chloroacetaldehyde:NAD+ oxidoreductase (rxn03598_c0), EC 1.2.1.3, 1.1.1.70
   H2O + NAD + 2-Chloroethanal <=> 2 H+ + NADH + Chloroacetic acid  (cytosol)
   Genes: k141_193461_446_1726

20. Aldehyde:NAD+ oxidoreductase (rxn04234_c0), EC 1.2.1.3, 1.1.1.70
   H2O + NAD + Perillaldehyde <=> 2 H+ + NADH + Perillic acid  (cytosol)
   Genes: k141_193461_446_1726

21. 1-octanal dehydrogenase (NAD+) (rxn09975_c0), EC 1.2.1.3, 1.1.1.70
   H2O + NAD + octanal <=> 2 H+ + NADH + octanoate  (cytosol)
   Genes: k141_193461_446_1726

22. fatty aldehyde dehydrogenase (rxn19124_c0), EC 1.2.1.3, 1.1.1.70
   H2O + NAD + 1-Octanal <=> 2 H+ + NADH + octanoate  (cytosol)
   Genes: k141_193461_446_1726

23. aldehyde dehydrogenase, putative / antiquitin, putative (rxn31363_c0), EC 1.2.1.3, 1.1.1.70
   H2O + NADP + Acetaldehyde => 2 H+ + NADPH + Acetate  (cytosol)
   Genes: k141_193461_446_1726

24. 3-Butyn-1-al:NAD+ oxidoreductase (rxn33160_c0), EC 1.2.1.3, 1.1.1.70
   H2O + NAD + 3-Butyn-1-al <=> 2 H+ + NADH + 3-Butynoate  (cytosol)
   Genes: k141_193461_446_1726

25. ALDEHYDE DEHYDROGENASE (rxn38862_c0), EC 1.2.1.3, 1.1.1.70
   H2O + NAD + 2-Oxopropanal => 2 H+ + NADH + Pyruvate  (cytosol)
   Genes: k141_193461_446_1726